A KEGG organism pathway
Organism: Rickettsia rickettsii Arizona (Prokaryotes > Bacteria > Alphaproteobacteria > Rickettsia)
Genes are placed on KEGG's reference pathway by orthology. The organism may not use every step.

Reaction sequence 1 (genes listed for only part of it)
1) Chorismate <=> 4-Hydroxybenzoate. Reaction R01302. No gene is listed for this step.
2) 4-Hydroxybenzoate + all-trans-Polyprenyl diphosphate <=> 4-Hydroxy-3-polyprenylbenzoate. all-trans-Polyprenyl diphosphate + 4-Hydroxybenzoate <=> 4-Hydroxy-3-polyprenylbenzoate + Diphosphate (R05000, EC 2.5.1.39). Catalysed by 4-hydroxybenzoate polyprenyltransferase: ubiA (RPO_05875).
3) 4-Hydroxy-3-polyprenylbenzoate <=> 2-Polyprenylphenol. 2-Polyprenylphenol + CO2 <=> 4-Hydroxy-3-polyprenylbenzoate (R04985, EC 4.1.1.98). Catalysed by 4-hydroxy-3-polyprenylbenzoate decarboxylase: RPO_07025; flavin prenyltransferase: RPO_04490.
4) 2-Polyprenylphenol <=> 2-Polyprenyl-6-hydroxyphenol. Reaction R08768. No gene is listed for this step.
5) 2-Polyprenyl-6-hydroxyphenol <=> 2-Polyprenyl-6-methoxyphenol. 2-Polyprenyl-6-hydroxyphenol + S-Adenosyl-L-methionine <=> 2-Polyprenyl-6-methoxyphenol + S-Adenosyl-L-homocysteine (R08769, EC 2.1.1.222). Catalysed by 2-polyprenyl-6-hydroxyphenyl methylase / 3-demethylubiquinone-9 3-methyltransferase: RPO_05365.
6) 2-Polyprenyl-6-methoxyphenol <=> 2-Methoxy-6-all-trans-polyprenyl-1,4-benzoquinol. 2-Polyprenyl-6-methoxyphenol + Oxygen <=> 2-Methoxy-6-all-trans-polyprenyl-1,4-benzoquinol + H2O (R12658, EC 1.14.13.-). Catalysed by 2-octaprenyl-6-methoxyphenol hydroxylase: RPO_04770.
7) 2-Methoxy-6-all-trans-polyprenyl-1,4-benzoquinol <=> 5-Methoxy-2-methyl-3-(all-trans-polyprenyl)benzene-1,4-diol. S-Adenosyl-L-methionine + 2-Methoxy-6-all-trans-polyprenyl-1,4-benzoquinol <=> S-Adenosyl-L-homocysteine + 5-Methoxy-2-methyl-3-(all-trans-polyprenyl)benzene-1,4-diol (R09737, EC 2.1.1.201). Catalysed by demethylmenaquinone methyltransferase / 2-methoxy-6-polyprenyl-1,4-benzoquinol methylase: ubiE (RPO_05785).
8) 5-Methoxy-2-methyl-3-(all-trans-polyprenyl)benzene-1,4-diol <=> 3-Demethylubiquinol. 5-Methoxy-2-methyl-3-(all-trans-polyprenyl)benzene-1,4-diol + Reduced acceptor + Oxygen <=> 3-Demethylubiquinol + Acceptor + H2O (R12067, EC 1.14.99.60). Catalysed by 3-demethoxyubiquinol 3-hydroxylase: RPO_01360.
9) 3-Demethylubiquinol <=> Ubiquinol. S-Adenosyl-L-methionine + 3-Demethylubiquinol <=> S-Adenosyl-L-homocysteine + Ubiquinol (R12657, EC 2.1.1.64). Catalysed by 2-polyprenyl-6-hydroxyphenyl methylase / 3-demethylubiquinone-9 3-methyltransferase: RPO_05365.

Reaction sequence 2 (genes listed for only part of it)
1) L-Aspartate <=> 4-Phospho-L-aspartate. ATP + L-Aspartate <=> ADP + 4-Phospho-L-aspartate (R00480, EC 2.7.2.4). Catalysed by aspartate kinase: RPO_06455.
2) 4-Phospho-L-aspartate <=> L-Aspartate 4-semialdehyde. L-Aspartate 4-semialdehyde + Orthophosphate + NADP+ <=> 4-Phospho-L-aspartate + NADPH + H+ (R02291, EC 1.2.1.11). Catalysed by aspartate-semialdehyde dehydrogenase: RPO_02420.
3) L-Aspartate 4-semialdehyde <=> (2S,4S)-4-Hydroxy-2,3,4,5-tetrahydrodipicolinate. L-Aspartate 4-semialdehyde + Pyruvate <=> (2S,4S)-4-Hydroxy-2,3,4,5-tetrahydrodipicolinate + H2O (R10147, EC 4.3.3.7). Catalysed by 4-hydroxy-tetrahydrodipicolinate synthase: RPO_03345.
4) (2S,4S)-4-Hydroxy-2,3,4,5-tetrahydrodipicolinate <=> 2,3,4,5-Tetrahydrodipicolinate. 2,3,4,5-Tetrahydrodipicolinate + NAD+ + H2O <=> (2S,4S)-4-Hydroxy-2,3,4,5-tetrahydrodipicolinate + NADH + H+ (R04198, EC 1.17.1.8). Catalysed by 4-hydroxy-tetrahydrodipicolinate reductase: RPO_01080. Alternatively: 2,3,4,5-Tetrahydrodipicolinate + NADP+ + H2O <=> (2S,4S)-4-Hydroxy-2,3,4,5-tetrahydrodipicolinate + NADPH + H+ (R04199, EC 1.17.1.8). Catalysed by 4-hydroxy-tetrahydrodipicolinate reductase: RPO_01080.
5) 2,3,4,5-Tetrahydrodipicolinate <=> LL-2,6-Diaminoheptanedioate. Reaction R07613. No gene is listed for this step.
6) LL-2,6-Diaminoheptanedioate <=> meso-2,6-Diaminoheptanedioate (R02735, EC 5.1.1.7). Catalysed by diaminopimelate epimerase: dapF (RPO_03260).
7) meso-2,6-Diaminoheptanedioate <=> L-Lysine. Reaction R00451. No gene is listed for this step.

Reaction sequence 3 (genes listed for only part of it)
1) L-Glutamate <=> L-Glutamyl-tRNA(Glu). tRNA(Glu) + L-Glutamate + ATP <=> L-Glutamyl-tRNA(Glu) + Diphosphate + AMP (R05578, EC 6.1.1.17). Catalysed by glutamyl-tRNA synthetase: RPO_02525, gltX (RPO_05370).
2) L-Glutamyl-tRNA(Glu) <=> (S)-4-Amino-5-oxopentanoate. Reaction R04109. No gene is listed for this step.
3) (S)-4-Amino-5-oxopentanoate <=> 5-Aminolevulinate. Reaction R02272. No gene is listed for this step.
4) 5-Aminolevulinate <=> Porphobilinogen. 2 5-Aminolevulinate <=> Porphobilinogen + 2 H2O (R00036, EC 4.2.1.24). Catalysed by porphobilinogen synthase: RPO_04465.
5) Porphobilinogen <=> Hydroxymethylbilane. 4 Porphobilinogen + H2O <=> Hydroxymethylbilane + 4 Ammonia (R00084, EC 2.5.1.61). Catalysed by hydroxymethylbilane synthase: hemC (RPO_04255).
6) Hydroxymethylbilane <=> Uroporphyrinogen III. Reaction R03165. No gene is listed for this step.
7) Uroporphyrinogen III <=> Coproporphyrinogen III. Uroporphyrinogen III <=> Coproporphyrinogen III + 4 CO2 (R03197, EC 4.1.1.37). Catalysed by uroporphyrinogen decarboxylase: hemE (RPO_07575).
8) Coproporphyrinogen III <=> Protoporphyrinogen IX. Coproporphyrinogen III + Oxygen <=> Protoporphyrinogen IX + 2 CO2 + 2 H2O (R03220, EC 1.3.3.3). Catalysed by coproporphyrinogen III oxidase: RPO_07550.
9) Protoporphyrinogen IX => Protoporphyrin. Protoporphyrinogen IX + 3 Acceptor <=> Protoporphyrin + 3 Reduced acceptor (R12605, EC 1.3.99.-). Catalysed by protoporphyrinogen IX oxidase: RPO_07565.
10) Protoporphyrin <=> Heme. Protoporphyrin + Fe2+ <=> Heme + 2 H+ (R00310, EC 4.98.1.1). Catalysed by protoporphyrin/coproporphyrin ferrochelatase: hemH (RPO_07570).

Reaction sequence 4 (genes listed for only part of it)
1) Acetyl-CoA + Oxaloacetate <=> Citrate. Citrate + CoA <=> Acetyl-CoA + H2O + Oxaloacetate (R00351, EC 2.3.3.1). Catalysed by citrate synthase: gltA (RPO_07220).
2) Citrate <=> cis-Aconitate. Citrate <=> cis-Aconitate + H2O (R01325, EC 4.2.1.3). Catalysed by aconitate hydratase A / 2-methylisocitrate dehydratase: RPO_06800.
3) cis-Aconitate <=> Isocitrate. Isocitrate <=> cis-Aconitate + H2O (R01900, EC 4.2.1.3). Catalysed by aconitate hydratase A / 2-methylisocitrate dehydratase: RPO_06800.
4) Isocitrate <=> Glyoxylate. Reaction R00479. No gene is listed for this step.
5) Acetyl-CoA + Glyoxylate => (S)-Malate. Reaction R00472 or R00473 then R10612. No gene is listed for this step.
6) (S)-Malate <=> Oxaloacetate. (S)-Malate + NAD+ <=> Oxaloacetate + NADH + H+ (R00342, EC 1.1.1.37). Catalysed by malate dehydrogenase: RPO_02935.

Further reactions
* trans-Anhydromevalonate 5-phosphate <=> Isopentenyl phosphate. trans-Anhydromevalonate 5-phosphate <=> Isopentenyl phosphate + CO2 (R12895, EC 4.1.1.126). Catalysed by flavin prenyltransferase: RPO_04490.
* Isopentenyl diphosphate <=> Dimethylallyl diphosphate (R01123, EC 5.3.3.2). Catalysed by isopentenyl-diphosphate Delta-isomerase: RPO_04180.
* 3-Methyl-2-oxobutanoic acid <=> L-Valine. L-Valine + 2-Oxoglutarate <=> 3-Methyl-2-oxobutanoic acid + L-Glutamate (R01214, EC 2.6.1.42). Catalysed by branched-chain amino acid aminotransferase: RPO_03340.
* (S)-3-Methyl-2-oxopentanoic acid <=> L-Isoleucine. L-Isoleucine + 2-Oxoglutarate <=> (S)-3-Methyl-2-oxopentanoic acid + L-Glutamate (R02199, EC 2.6.1.42). Catalysed by branched-chain amino acid aminotransferase: RPO_03340.
* Glycine <=> L-Serine. 5,10-Methylenetetrahydrofolate + Glycine + H2O <=> Tetrahydrofolate + L-Serine (R00945, EC 2.1.2.1). Catalysed by glycine hydroxymethyltransferase: glyA (RPO_06365).
* Glycine <=> Ammonia. Glycine + Tetrahydrofolate + NAD+ <=> 5,10-Methylenetetrahydrofolate + Ammonia + CO2 + NADH + H+ (R01221, EC 1.4.1.27). Catalysed by dihydrolipoyl dehydrogenase: RPO_04325, RPO_06830.
* Demethylmenaquinol <=> Menaquinol. Demethylmenaquinol + S-Adenosyl-L-methionine <=> Menaquinol + S-Adenosyl-L-homocysteine (R09736, EC 2.1.1.163). Catalysed by demethylmenaquinone methyltransferase / 2-methoxy-6-polyprenyl-1,4-benzoquinol methylase: ubiE.
* D-Mannose 6-phosphate <=> D-Mannose 1-phosphate (R01818, EC 5.4.2.8). Catalysed by phosphomannomutase: RPO_03720.
* D-Mannose 1-phosphate <=> GDP-mannose. GTP + D-Mannose 1-phosphate <=> Diphosphate + GDP-mannose (R00885, EC 2.7.7.13). Catalysed by mannose-1-phosphate guanylyltransferase: RPO_05795.
* Glycine <=> 5-Aminolevulinate. Succinyl-CoA + Glycine <=> 5-Aminolevulinate + CoA + CO2 (R00830, EC 2.3.1.37). Catalysed by 5-aminolevulinate synthase: RPO_07200.
* Anthraniloyl-CoA <=> 2-Methylquinolin-4-ol. Anthraniloyl-CoA + 2 Malonyl-CoA <=> 2-Methylquinolin-4-ol + 3 CO2 + 3 CoA (R12049, EC 2.3.1.-). Catalysed by acyl carrier protein: acpP (RPO_06555).
* Ammonia <=> L-Glutamine. ATP + L-Glutamate + Ammonia <=> ADP + Orthophosphate + L-Glutamine (R00253, EC 6.3.1.2). Catalysed by glutamine synthetase: RPO_03780.
* dTDP-4-dehydro-beta-L-rhamnose <=> dTDP-L-rhamnose. dTDP-L-rhamnose + NADP+ <=> dTDP-4-dehydro-beta-L-rhamnose + NADPH + H+ (R02777, EC 1.1.1.133). Catalysed by dTDP-4-dehydrorhamnose reductase: RPO_02580.
* Phenylpyruvate <=> L-Phenylalanine. L-Phenylalanine + 2-Oxoglutarate <=> Phenylpyruvate + L-Glutamate (R00694, EC 2.6.1.1). Catalysed by aspartate aminotransferase: RPO_00695.
* trans,trans-Farnesyl diphosphate <=> di-trans,poly-cis-Undecaprenyl diphosphate. trans,trans-Farnesyl diphosphate + 8 Isopentenyl diphosphate <=> di-trans,poly-cis-Undecaprenyl diphosphate + 8 Diphosphate (R06447, EC 2.5.1.31). Catalysed by undecaprenyl diphosphate synthase: RPO_03325.
* trans,trans-Farnesyl diphosphate <=> all-trans-Octaprenyl diphosphate. trans,trans-Farnesyl diphosphate + 5 Isopentenyl diphosphate <=> all-trans-Octaprenyl diphosphate + 5 Diphosphate (R09248, EC 2.5.1.90). Catalysed by octaprenyl-diphosphate synthase: RPO_04075.
* Acyl-carrier protein + Malonyl-CoA <=> Malonyl-[acyl-carrier protein]. Malonyl-CoA + Acyl-carrier protein <=> CoA + Malonyl-[acyl-carrier protein] (R01626, EC 2.3.1.39). Catalysed by [acyl-carrier-protein] S-malonyltransferase: RPO_06250.
* cis-beta-D-Glucosyl-2-hydroxycinnamate <=> cis-2-Hydroxycinnamate. cis-beta-D-Glucosyl-2-hydroxycinnamate + H2O <=> cis-2-Hydroxycinnamate + D-Glucose (R04998, EC 3.2.1.21). Catalysed by beta-glucosidase: RPO_06100.
* Malonyl-CoA <=> Dodecanoyl-[acyl-carrier protein]. Malonyl-CoA + Acetyl-CoA <=> Dodecanoyl-[acyl-carrier protein] (R11671). Catalysed by 3-oxoacyl-[acyl-carrier protein] reductase: fabG (RPO_06550); enoyl-[acyl-carrier protein] reductase I: RPO_02785; [acyl-carrier-protein] S-malonyltransferase: RPO_06250.
* L-Aspartate <=> Oxaloacetate. L-Aspartate + 2-Oxoglutarate <=> Oxaloacetate + L-Glutamate (R00355, EC 2.6.1.1). Catalysed by aspartate aminotransferase: RPO_00695.
* Pyruvate <=> Acetyl-CoA. Pyruvate + CoA + NAD+ <=> Acetyl-CoA + CO2 + NADH + H+ (R00209, EC 1.2.1.104). Catalysed by pyruvate dehydrogenase E1 component subunit alpha: RPO_01965; pyruvate dehydrogenase E1 component subunit beta: RPO_01970; dihydrolipoyl dehydrogenase: RPO_04325, RPO_06830; pyruvate dehydrogenase E2 component (dihydrolipoyllysine-residue acetyltransferase): RPO_03910.
* 4-Coumarate <=> 4-Hydroxystyrene. 4-Coumarate <=> 4-Hydroxystyrene + CO2 (R02952, EC 4.1.1.102). Catalysed by flavin prenyltransferase: RPO_04490.
* L-Tyrosine <=> 3-(4-Hydroxyphenyl)pyruvate. L-Tyrosine + 2-Oxoglutarate <=> 3-(4-Hydroxyphenyl)pyruvate + L-Glutamate (R00734, EC 2.6.1.1). Catalysed by aspartate aminotransferase: RPO_00695.
* Dimethylallyl diphosphate <=> tRNA containing 6-isopentenyladenosine. Dimethylallyl diphosphate + tRNA adenine <=> Diphosphate + tRNA containing 6-isopentenyladenosine (R01122, EC 2.5.1.75). Catalysed by tRNA dimethylallyltransferase: miaA (RPO_03710).
* 2-Oxoglutarate <=> Succinyl-CoA. 2-Oxoglutarate + CoA + NAD+ <=> Succinyl-CoA + CO2 + NADH + H+ (R08549, EC 1.2.1.105). Catalysed by 2-oxoglutarate dehydrogenase E1 component: sucA (RPO_01300); dihydrolipoyl dehydrogenase: RPO_04325, RPO_06830; 2-oxoglutarate dehydrogenase E2 component (dihydrolipoamide succinyltransferase): RPO_01290.
* N-Acetyl-L-glutamate <=> N-Acetyl-L-glutamate 5-phosphate. ATP + N-Acetyl-L-glutamate <=> ADP + N-Acetyl-L-glutamate 5-phosphate (R02649, EC 2.7.2.8). Catalysed by acetylglutamate kinase: RPO_00800.
* Uroporphyrinogen I <=> Coproporphyrinogen I. Uroporphyrinogen I <=> Coproporphyrinogen I + 4 CO2 (R04972, EC 4.1.1.37). Catalysed by uroporphyrinogen decarboxylase: hemE.
* Heme <=> Heme O. Heme + H2O + trans,trans-Farnesyl diphosphate <=> Heme O + Diphosphate (R07411, EC 2.5.1.141). Catalysed by heme o synthase: RPO_02645.
* Heme O <=> Heme A. Heme O + H2O + 2 Acceptor <=> Heme A + 2 Reduced acceptor (R07412, EC 1.17.99.9). Catalysed by heme a synthase: RPO_01935.
* 2-Oxo-5-methylthiopentanoic acid <=> Homomethionine. 2-Oxo-5-methylthiopentanoic acid + L-Amino acid <=> Homomethionine + 2-Oxo acid (R08622, EC 2.6.1.-). Catalysed by branched-chain amino acid aminotransferase: RPO_03340.
* CDP-diacylglycerol <=> Phosphatidylserine. CDP-diacylglycerol + L-Serine <=> CMP + Phosphatidylserine (R01800, EC 2.7.8.8). Catalysed by CDP-diacylglycerol---serine O-phosphatidyltransferase: RPO_01845.
* Phosphatidylserine <=> Phosphatidylethanolamine. Phosphatidylserine <=> Phosphatidylethanolamine + CO2 (R02055, EC 4.1.1.65). Catalysed by phosphatidylserine decarboxylase: RPO_01840.
* Phosphatidylethanolamine <=> Phosphatidate. Phosphatidylethanolamine + H2O <=> Ethanolamine + Phosphatidate (R02051, EC 3.1.4.4). Catalysed by phospholipase D: RPO_07010.
* Phosphatidate <=> CDP-diacylglycerol. CTP + Phosphatidate <=> Diphosphate + CDP-diacylglycerol (R01799, EC 2.7.7.41). Catalysed by phosphatidate cytidylyltransferase: RPO_03320.
* Phosphatidylcholine <=> Phosphatidate. Phosphatidylcholine + H2O <=> Phosphatidate + Choline (R01310, EC 3.1.4.4). Catalysed by phospholipase D: RPO_07010.
* Phosphatidate <=> 1-Acyl-sn-glycerol 3-phosphate. Phosphatidate + CoA <=> 1-Acyl-sn-glycerol 3-phosphate + Acyl-CoA (R02241, EC 2.3.1.51). Catalysed by 1-acyl-sn-glycerol-3-phosphate acyltransferase: RPO_04000.
* ADP <=> ATP. ATP + NDP <=> ADP + Nucleoside triphosphate (R00331, EC 2.7.4.6). Catalysed by nucleoside-diphosphate kinase: ndk (RPO_00500).
* sn-Glycerol 3-phosphate <=> Glycerone phosphate. sn-Glycerol 3-phosphate + NAD+ <=> Glycerone phosphate + NADH + H+ (R00842, EC 1.1.1.94). Catalysed by glycerol-3-phosphate dehydrogenase (NAD(P)+): gpsA (RPO_03470).
* sn-Glycerol 3-phosphate <=> Glycerone phosphate. sn-Glycerol 3-phosphate + NADP+ <=> Glycerone phosphate + NADPH + H+ (R00844, EC 1.1.1.94). Catalysed by glycerol-3-phosphate dehydrogenase (NAD(P)+): gpsA.
* 2-Polyprenyl-6-methoxyphenol <=> 2-Polyprenyl-6-methoxy-1,4-benzoquinone. 2-Polyprenyl-6-methoxyphenol + Oxygen <=> 2-Polyprenyl-6-methoxy-1,4-benzoquinone + H2O (R08773, EC 1.14.13.-). Catalysed by 2-octaprenyl-6-methoxyphenol hydroxylase: RPO_04770.
* 2-Polyprenyl-6-methoxy-1,4-benzoquinone <=> 2-Polyprenyl-3-methyl-6-methoxy-1,4-benzoquinone. 2-Polyprenyl-6-methoxy-1,4-benzoquinone + S-Adenosyl-L-methionine <=> 2-Polyprenyl-3-methyl-6-methoxy-1,4-benzoquinone + S-Adenosyl-L-homocysteine (R08774). Catalysed by demethylmenaquinone methyltransferase / 2-methoxy-6-polyprenyl-1,4-benzoquinol methylase: ubiE.
* 2-Polyprenyl-3-methyl-6-methoxy-1,4-benzoquinone <=> 2-Polyprenyl-3-methyl-5-hydroxy-6-methoxy-1,4-benzoquinone. 2-Polyprenyl-3-methyl-6-methoxy-1,4-benzoquinone + Reduced acceptor + Oxygen <=> 2-Polyprenyl-3-methyl-5-hydroxy-6-methoxy-1,4-benzoquinone + Acceptor + H2O (R08775, EC 1.14.13.-). Catalysed by 3-demethoxyubiquinol 3-hydroxylase: RPO_01360.
* D-Ribose 5-phosphate <=> D-Ribulose 5-phosphate (R01056, EC 5.3.1.6). Catalysed by ribose 5-phosphate isomerase B: RPO_02275.
* 2-Oxoadipate <=> Glutaryl-CoA. 2-Oxoadipate + CoA + NAD+ <=> Glutaryl-CoA + CO2 + NADH + H+ (R01933, EC 1.2.1.-). Catalysed by dihydrolipoyl dehydrogenase: RPO_04325, RPO_06830; 2-oxoglutarate dehydrogenase E2 component (dihydrolipoamide succinyltransferase): RPO_01290.
* Propanoyl-CoA <=> (S)-Methylmalonyl-CoA. ATP + Propanoyl-CoA + HCO3- <=> ADP + Orthophosphate + (S)-Methylmalonyl-CoA (R01859, EC 6.4.1.3). Catalysed by propionyl-CoA carboxylase alpha subunit: RPO_05335; propionyl-CoA carboxylase beta subunit: RPO_05340.
* Isocitrate <=> Oxalosuccinate. Isocitrate + NADP+ <=> Oxalosuccinate + NADPH + H+ (R01899, EC 1.1.1.42). Catalysed by isocitrate dehydrogenase: RPO_02000.
* Oxalosuccinate <=> 2-Oxoglutarate. Oxalosuccinate <=> 2-Oxoglutarate + CO2 (R00268, EC 1.1.1.42). Catalysed by isocitrate dehydrogenase: RPO_02000.
* (S)-Malate <=> Fumarate. (S)-Malate <=> Fumarate + H2O (R01082, EC 4.2.1.2). Catalysed by fumarate hydratase, class II: fumC (RPO_05650).
* 1D-myo-Inositol 3-phosphate <=> myo-Inositol. 1D-myo-Inositol 3-phosphate + H2O <=> myo-Inositol + Orthophosphate (R01187, EC 3.1.3.25). Catalysed by myo-inositol-1(or 4)-monophosphatase: RPO_01830.
* Succinate <=> Succinyl-CoA. ATP + Succinate + CoA <=> ADP + Orthophosphate + Succinyl-CoA (R00405, EC 6.2.1.5). Catalysed by succinyl-CoA synthetase alpha subunit: RPO_03360; succinyl-CoA synthetase beta subunit: sucC (RPO_03365).
* Succinate <=> Fumarate. Quinone + Succinate <=> Hydroquinone + Fumarate (R02164, EC 1.3.5.1). Catalysed by succinate dehydrogenase flavoprotein subunit: sdhA (RPO_00975); succinate dehydrogenase iron-sulfur subunit: sdhB (RPO_00425); succinate dehydrogenase cytochrome b subunit: RPO_00965; succinate dehydrogenase membrane anchor subunit: RPO_00970.
* Fe-coproporphyrin III <=> Coproporphyrin III. Fe-coproporphyrin III + 2 H+ <=> Coproporphyrin III + Fe2+ (R11329, EC 4.99.1.9). Catalysed by protoporphyrin/coproporphyrin ferrochelatase: hemH.
* AMP <=> ADP. ATP + AMP <=> 2 ADP (R00127, EC 2.7.4.3). Catalysed by adenylate kinase: adk (RPO_05515).
* L-Leucine <=> 4-Methyl-2-oxopentanoate. L-Leucine + 2-Oxoglutarate <=> 4-Methyl-2-oxopentanoate + L-Glutamate (R01090, EC 2.6.1.42). Catalysed by branched-chain amino acid aminotransferase: RPO_03340.
* Apo-[acyl-carrier protein] <=> Acyl-carrier protein. CoA + Apo-[acyl-carrier protein] <=> Adenosine 3',5'-bisphosphate + Acyl-carrier protein (R01625, EC 2.7.8.7). Catalysed by holo-[acyl-carrier protein] synthase: acpS (RPO_04925).
* Prunasin <=> Mandelonitrile. Prunasin + H2O <=> Mandelonitrile + D-Glucose (R02558, EC 3.2.1.21). Catalysed by beta-glucosidase: RPO_06100.
* Prunasin <=> Amygdalin. Prunasin + D-Glucose <=> Amygdalin + H2O (R02985, EC 3.2.1.21). Catalysed by beta-glucosidase: RPO_06100.
* 1-(5-Phospho-D-ribosyl)-5-amino-4-imidazolecarboxylate <=> 1-(5'-Phosphoribosyl)-5-amino-4-(N-succinocarboxamide)-imidazole. ATP + 1-(5-Phospho-D-ribosyl)-5-amino-4-imidazolecarboxylate + L-Aspartate <=> ADP + Orthophosphate + 1-(5'-Phosphoribosyl)-5-amino-4-(N-succinocarboxamide)-imidazole (R04591, EC 6.3.2.6). Catalysed by phosphoribosylaminoimidazole-succinocarboxamide synthase: RPO_01660.
* 2-Octaprenyl-6-methoxy-1,4-benzoquinone <=> 2-Octaprenyl-3-methyl-6-methoxy-1,4-benzoquinone. 2-Octaprenyl-6-methoxy-1,4-benzoquinone + S-Adenosyl-L-methionine <=> 2-Octaprenyl-3-methyl-6-methoxy-1,4-benzoquinone + S-Adenosyl-L-homocysteine (R04990). Catalysed by demethylmenaquinone methyltransferase / 2-methoxy-6-polyprenyl-1,4-benzoquinol methylase: ubiE.
* 2-Octaprenyl-3-methyl-5-hydroxy-6-methoxy-1,4-benzoquinone <=> Ubiquinone-8. 2-Octaprenyl-3-methyl-5-hydroxy-6-methoxy-1,4-benzoquinone + S-Adenosyl-L-methionine <=> Ubiquinone-8 + S-Adenosyl-L-homocysteine (R05614, EC 2.1.1.64). Catalysed by 2-polyprenyl-6-hydroxyphenyl methylase / 3-demethylubiquinone-9 3-methyltransferase: RPO_05365.
* Enzyme N6-(dihydrolipoyl)lysine + NAD+ <=> Enzyme N6-(lipoyl)lysine + NADH + H+ (R07618, EC 1.8.1.4). Catalysed by dihydrolipoyl dehydrogenase: RPO_04325, RPO_06830.

Other genes on the map
* RPO_03825: pyruvate phosphate dikinase [K01006; EC 2.7.9.1]

The pathway described above: Biosynthesis of secondary metabolites - Rickettsia rickettsii Arizona
KEGG pathway rra01110
Class: Pathway map
